archaetidylserine and archaetidylethanolamine biosynthesis in an organism or community that the file does not name
Subsystem of bin1.mdl (vicru93/Community-scale-metabolic-modelling-in-AD), a genome-scale metabolic model of an organism or community that the file does not name. It holds 7 reactions and 14 genes.
The model file names no subsystems; reactions are grouped by the subsystem or pathway that their identifiers have in BiGG, VMH, KEGG or MetaCyc, so a group may be only a fragment of its pathway.

- Geranylgeranyl diphosphate + DL-Glyceryl 1-phosphate => PPi + H+ + 3-(O-geranylgeranyl)-sn-glycerol 1-phosphate in the cytosol. prenyltransferase (EC 2.5.1.41), encoded by bin1.fa_assembly.RAST.CDS.1079_mRNA and bin1.fa_assembly.RAST.CDS.1079.
- Geranylgeranyl diphosphate + 3-(O-geranylgeranyl)-sn-glycerol 1-phosphate => PPi + H+ + 2,3-Bis-O-(geranylgeranyl)glycerol 1-phosphate in the cytosol. geranylgeranyloxyglycerol phosphate geranylgeranyltransferase (EC 2.5.1.42), encoded by bin1.fa_assembly.RAST.CDS.715_mRNA and bin1.fa_assembly.RAST.CDS.715.
- 16 Oxidized-ferredoxins + (2S)-2,3-bis{[(3R,7R,11R)-3,7,11,15-tetramethylhexadecyl]oxy}propyl phosphate <=> 16 H+ + 2,3-Bis-O-(geranylgeranyl)glycerol 1-phosphate + 16 Reduced-ferredoxins in the cytosol. [c0], encoded by bin1.fa_assembly.RAST.CDS.550 and bin1.fa_assembly.RAST.CDS.1823 and bin1.fa_assembly.RAST.CDS.1208 and bin1.fa_assembly.RAST.CDS.1823_mRNA and bin1.fa_assembly.RAST.CDS.1208_mRNA and bin1.fa_assembly.RAST.CDS.550_mRNA.
- CTP + (2S)-2,3-bis{[(3R,7R,11R)-3,7,11,15-tetramethylhexadecyl]oxy}propyl phosphate <=> PPi + 5'-O-[({[(2S)-2,3-bis{[(3R,7R,11R)-3,7,11,15-tetramethylhexadecyl]oxy}propoxy]phosphinato}oxy)phosphinato]cytidine in the cytosol. [c0] (EC 2.7.7.67), encoded by bin1.fa_assembly.RAST.CDS.187_mRNA and bin1.fa_assembly.RAST.CDS.187.
- L-Serine + 5'-O-[({[(2S)-2,3-bis{[(3R,7R,11R)-3,7,11,15-tetramethylhexadecyl]oxy}propoxy]phosphinato}oxy)phosphinato]cytidine => CMP + H+ + (2S,8S,13R,17R,21R)-2-azaniumyl-13,17,21,25-tetramethyl-5-oxido-8-{[(3R,7R,11R)-3,7,11,15-tetramethylhexadecyl]oxy}-4,6,10-trioxa-5-phosphahexacosan-1-oate 5-oxide in the cytosol. [c0] (EC 2.7.8.38), encoded by bin1.fa_assembly.RAST.CDS.1145.
- H+ + (2S,8S,13R,17R,21R)-2-azaniumyl-13,17,21,25-tetramethyl-5-oxido-8-{[(3R,7R,11R)-3,7,11,15-tetramethylhexadecyl]oxy}-4,6,10-trioxa-5-phosphahexacosan-1-oate 5-oxide => CO2 + 2,3-O-phytanyl-sn-glycero-1-phosphoethanolamine in the cytosol. [c0], encoded by bin1.fa_assembly.RAST.CDS.1146.
- H+ + (2S,8S,12E,16E,20E)-2-azaniumyl-13,17,21,25-tetramethyl-5-oxido-8-{[(2E,6E,10E)-3,7,11,15-tetramethylhexadeca-2,6,10,14-tetraen-1-yl]oxy}-4,6,10-trioxa-5-phosphahexacosa-12,16,20,24-tetraen-1-oate 5-oxide => CO2 + 2,3-bis-O-geranylgeranyl-sn-glycero-1-phosphoethanolamine in the cytosol. archaetidylserine decarboxylase, encoded by bin1.fa_assembly.RAST.CDS.1146.